A KEGG organism pathway
Organism: Endozoicomonas sp. SCSIO W0465 (Prokaryotes > Bacteria > other Gammaproteobacteria > Endozoicomonas) (part 2 of 2)
Derived from the reference map by orthology, which does not show that the pathway is active here.

Further reactions:
* Anthraniloyl-CoA <=> 2-Methylquinolin-4-ol. Anthraniloyl-CoA + 2 Malonyl-CoA <=> 2-Methylquinolin-4-ol + 3 CO2 + 3 CoA (R12049, EC 2.3.1.-). Catalysed by acyl carrier protein: acpP (MJO57_19735), MJO57_31725.
* Indoleglycerol phosphate <=> Indole. Indoleglycerol phosphate <=> Indole + D-Glyceraldehyde 3-phosphate (R02340, EC 4.2.1.20). Catalysed by tryptophan synthase alpha chain: trpA; tryptophan synthase beta chain: trpB.
* L-Methionine <=> S-Adenosyl-L-methionine. Orthophosphate + Diphosphate + S-Adenosyl-L-methionine <=> ATP + L-Methionine + H2O (R00177, EC 2.5.1.6). Catalysed by S-adenosylmethionine synthetase: metK (MJO57_00380).
* dTDP-4-dehydro-beta-L-rhamnose <=> dTDP-L-rhamnose. dTDP-L-rhamnose + NADP+ <=> dTDP-4-dehydro-beta-L-rhamnose + NADPH + H+ (R02777, EC 1.1.1.133). Catalysed by dTDP-4-dehydrorhamnose reductase: MJO57_07060.
* Prephenate <=> Phenylpyruvate. Prephenate <=> Phenylpyruvate + H2O + CO2 (R01373, EC 4.2.1.51). Catalysed by chorismate mutase / prephenate dehydratase: pheA.
* Phenylpyruvate <=> L-Phenylalanine. L-Phenylalanine + 2-Oxoglutarate <=> Phenylpyruvate + L-Glutamate (R00694, EC 2.6.1.1, 2.6.1.9). Catalysed by aspartate aminotransferase: MJO57_08320, MJO57_13665; histidinol-phosphate aminotransferase: MJO57_06195, hisC.
* L-Arogenate <=> L-Phenylalanine. L-Arogenate <=> L-Phenylalanine + H2O + CO2 (R00691, EC 4.2.1.51). Catalysed by chorismate mutase / prephenate dehydratase: pheA.
* L-Glutamate + L-Cysteine => gamma-L-Glutamyl-L-cysteine. ATP + L-Glutamate + L-Cysteine <=> ADP + Orthophosphate + gamma-L-Glutamyl-L-cysteine (R00894, EC 6.3.2.2). Catalysed by glutamate---cysteine ligase: gshA (MJO57_31955).
* trans,trans-Farnesyl diphosphate <=> di-trans,poly-cis-Undecaprenyl diphosphate. trans,trans-Farnesyl diphosphate + 8 Isopentenyl diphosphate <=> di-trans,poly-cis-Undecaprenyl diphosphate + 8 Diphosphate (R06447, EC 2.5.1.31). Catalysed by undecaprenyl diphosphate synthase: uppS (MJO57_17835), uppS (MJO57_25350).
* trans,trans-Farnesyl diphosphate <=> all-trans-Octaprenyl diphosphate. trans,trans-Farnesyl diphosphate + 5 Isopentenyl diphosphate <=> all-trans-Octaprenyl diphosphate + 5 Diphosphate (R09248, EC 2.5.1.90). Catalysed by octaprenyl-diphosphate synthase: ispB (MJO57_03460).
* Acyl-carrier protein + Malonyl-CoA <=> Malonyl-[acyl-carrier protein]. Malonyl-CoA + Acyl-carrier protein <=> CoA + Malonyl-[acyl-carrier protein] (R01626, EC 2.3.1.39). Catalysed by [acyl-carrier-protein] S-malonyltransferase: fabD (MJO57_19745).
* Acetyl-CoA <=> Malonyl-CoA. ATP + Acetyl-CoA + HCO3- <=> ADP + Orthophosphate + Malonyl-CoA (R00742, EC 6.4.1.2). Catalysed by acetyl-CoA carboxylase, biotin carboxylase subunit: accC (MJO57_24820); acetyl-CoA carboxylase carboxyl transferase subunit alpha: accA (MJO57_17760); acetyl-CoA carboxylase carboxyl transferase subunit beta: accD (MJO57_15205); acetyl-CoA carboxylase biotin carboxyl carrier protein: accB (MJO57_24815).
* Acetate <=> Acetyl-CoA. ATP + Acetate + CoA <=> AMP + Diphosphate + Acetyl-CoA (R00235, EC 6.2.1.1). Catalysed by acetyl-CoA synthetase: acs (MJO57_13280).
* Propanoyl-CoA + Acetyl-CoA <=> 2-Methylacetoacetyl-CoA. Propanoyl-CoA + Acetyl-CoA <=> CoA + 2-Methylacetoacetyl-CoA (R00927, EC 2.3.1.16). Catalysed by acetyl-CoA acyltransferase: MJO57_21355, fadA.
* Malonyl-CoA <=> Dodecanoyl-[acyl-carrier protein]. Malonyl-CoA + Acetyl-CoA <=> Dodecanoyl-[acyl-carrier protein] (R11671). Catalysed by 3-oxoacyl-[acyl-carrier protein] reductase: MJO57_04935, fabG (MJO57_19740), MJO57_26510; [acyl-carrier-protein] S-malonyltransferase: fabD.
* L-Aspartate <=> Oxaloacetate. L-Aspartate + 2-Oxoglutarate <=> Oxaloacetate + L-Glutamate (R00355, EC 2.6.1.1). Catalysed by aspartate aminotransferase: MJO57_08320, MJO57_13665.
* Oxaloacetate <=> Phosphoenolpyruvate. ATP + Oxaloacetate <=> ADP + Phosphoenolpyruvate + CO2 (R00341, EC 4.1.1.49). Catalysed by phosphoenolpyruvate carboxykinase (ATP): pckA (MJO57_00470).
* Pyruvate <=> Phosphoenolpyruvate. ATP + Pyruvate + H2O <=> AMP + Phosphoenolpyruvate + Orthophosphate (R00199, EC 2.7.9.2). Catalysed by pyruvate, water dikinase: MJO57_01460.
* Pyruvate <=> Phosphoenolpyruvate. ATP + Pyruvate <=> ADP + Phosphoenolpyruvate (R00200, EC 2.7.1.40). Catalysed by pyruvate kinase: pykF (MJO57_16540), pyk (MJO57_26825).
* Pyruvate <=> Acetyl-CoA. Pyruvate + CoA + NAD+ <=> Acetyl-CoA + CO2 + NADH + H+ (R00209, EC 1.2.1.104). Catalysed by pyruvate dehydrogenase E1 component: aceE (MJO57_31675); dihydrolipoyl dehydrogenase: lpdA; pyruvate dehydrogenase E2 component (dihydrolipoyllysine-residue acetyltransferase): aceF (MJO57_31670).
* 4-Coumarate <=> 4-Hydroxystyrene. 4-Coumarate <=> 4-Hydroxystyrene + CO2 (R02952, EC 4.1.1.102). Catalysed by flavin prenyltransferase: MJO57_04895.
* Sinapyl alcohol <=> Syringyl lignin (R03919, EC 1.11.1.21). Catalysed by catalase-peroxidase: katG (MJO57_06720).
* L-Tyrosine <=> 3-(4-Hydroxyphenyl)pyruvate. L-Tyrosine + 2-Oxoglutarate <=> 3-(4-Hydroxyphenyl)pyruvate + L-Glutamate (R00734, EC 2.6.1.1, 2.6.1.9). Catalysed by aspartate aminotransferase: MJO57_08320, MJO57_13665; histidinol-phosphate aminotransferase: MJO57_06195, hisC.
* Coniferyl alcohol <=> Guaiacyl lignin (R02596, EC 1.11.1.21). Catalysed by catalase-peroxidase: katG.
* 4-Coumaryl alcohol <=> p-Hydroxyphenyl lignin (R04007, EC 1.11.1.21). Catalysed by catalase-peroxidase: katG.
* Dimethylallyl diphosphate <=> tRNA containing 6-isopentenyladenosine. Dimethylallyl diphosphate + tRNA adenine <=> Diphosphate + tRNA containing 6-isopentenyladenosine (R01122, EC 2.5.1.75). Catalysed by tRNA dimethylallyltransferase: miaA (MJO57_01505).
* Dimethylallyl diphosphate <=> 1-Hydroxy-2-methyl-2-butenyl 4-diphosphate. Dimethylallyl diphosphate + 2 Oxidized ferredoxin + H2O <=> 1-Hydroxy-2-methyl-2-butenyl 4-diphosphate + 2 Reduced ferredoxin + 2 H+ (R08210, EC 1.17.7.4). Catalysed by 4-hydroxy-3-methylbut-2-en-1-yl diphosphate reductase: ispH.
* L-Valine <=> 3-Methyl-2-oxobutanoic acid. L-Valine + Pyruvate <=> 3-Methyl-2-oxobutanoic acid + L-Alanine (R01215, EC 2.6.1.66). Catalysed by valine--pyruvate aminotransferase: MJO57_26990; alanine-synthesizing transaminase: MJO57_26965.
* L-Valine <=> 3-Methyl-2-oxobutanoic acid. L-Valine + H2O + NAD+ <=> 3-Methyl-2-oxobutanoic acid + Ammonia + NADH + H+ (R01434, EC 1.4.1.9). Catalysed by leucine dehydrogenase: MJO57_28350.
* L-Isoleucine <=> (S)-3-Methyl-2-oxopentanoic acid. L-Isoleucine + NAD+ + H2O <=> (S)-3-Methyl-2-oxopentanoic acid + Ammonia + NADH + H+ (R02196, EC 1.4.1.9). Catalysed by leucine dehydrogenase: MJO57_28350.
* 2-Oxoglutarate <=> Succinyl-CoA. 2-Oxoglutarate + CoA + NAD+ <=> Succinyl-CoA + CO2 + NADH + H+ (R08549, EC 1.2.1.105). Catalysed by 2-oxoglutarate dehydrogenase E1 component: MJO57_20030; dihydrolipoyl dehydrogenase: lpdA; 2-oxoglutarate dehydrogenase E2 component (dihydrolipoamide succinyltransferase): odhB (MJO57_20025).
* L-Glutamate <=> 2-Oxoglutarate. 2 L-Glutamate + NADP+ <=> L-Glutamine + 2-Oxoglutarate + NADPH + H+ (R00114, EC 1.4.1.13). Catalysed by glutamate synthase (NADPH) large chain: gltB (MJO57_24960); glutamate synthase (NADPH) small chain: MJO57_24955.
* L-Glutamate <=> L-Glutamyl 5-phosphate. ATP + L-Glutamate <=> ADP + L-Glutamyl 5-phosphate (R00239, EC 2.7.2.11). Catalysed by glutamate 5-kinase: proB (MJO57_03430).
* L-Glutamate <=> N-Acetyl-L-glutamate. Acetyl-CoA + L-Glutamate <=> CoA + N-Acetyl-L-glutamate (R00259, EC 2.3.1.1). Catalysed by glutamate N-acetyltransferase / amino-acid N-acetyltransferase: argJ (MJO57_22460); amino-acid N-acetyltransferase: argA (MJO57_02145).
* N-Acetyl-L-glutamate <=> N-Acetyl-L-glutamate 5-phosphate. ATP + N-Acetyl-L-glutamate <=> ADP + N-Acetyl-L-glutamate 5-phosphate (R02649, EC 2.7.2.8). Catalysed by acetylglutamate kinase: argB (MJO57_01200).
* Uroporphyrinogen I <=> Coproporphyrinogen I. Uroporphyrinogen I <=> Coproporphyrinogen I + 4 CO2 (R04972, EC 4.1.1.37). Catalysed by uroporphyrinogen decarboxylase: hemE.
* Heme <=> Heme O. Heme + H2O + trans,trans-Farnesyl diphosphate <=> Heme O + Diphosphate (R07411, EC 2.5.1.141). Catalysed by heme o synthase: cyoE (MJO57_32350).
* Heme O <=> Heme A. Heme O + H2O + 2 Acceptor <=> Heme A + 2 Reduced acceptor (R07412, EC 1.17.99.9). Catalysed by heme a synthase: MJO57_32355.
* Heme <=> Biliverdin-IX-delta. Heme + 3 Reduced acceptor + 3 Oxygen <=> Biliverdin-IX-delta + CO + Fe2+ + 3 Acceptor + 3 H2O (R11816, EC 1.14.99.58). Catalysed by heme oxygenase (biliverdin-IX-beta and delta-forming): MJO57_04950, MJO57_05020.
* 3-Phospho-D-glycerate <=> 3-Phospho-D-glyceroyl phosphate. ATP + 3-Phospho-D-glycerate <=> ADP + 3-Phospho-D-glyceroyl phosphate (R01512, EC 2.7.2.3). Catalysed by phosphoglycerate kinase: MJO57_00310.
* 3-Phospho-D-glycerate <=> 3-Phosphonooxypyruvate. 3-Phospho-D-glycerate + NAD+ <=> 3-Phosphonooxypyruvate + NADH + H+ (R01513, EC 1.1.1.95). Catalysed by D-3-phosphoglycerate dehydrogenase / 2-oxoglutarate reductase: serA (MJO57_29360).
* L-Serine <=> Pyruvate. L-Serine <=> Pyruvate + Ammonia (R00220, EC 4.3.1.17, 4.3.1.19). Catalysed by L-serine dehydratase: MJO57_14620, MJO57_16765; threonine dehydratase: ilvA (MJO57_09055), MJO57_16525.
* L-Serine <=> O-Phospho-L-serine. O-Phospho-L-serine + H2O <=> L-Serine + Orthophosphate (R00582, EC 3.1.3.3). Catalysed by phosphoserine phosphatase: serB (MJO57_28915).
* O-Phospho-L-serine <=> 3-Phosphonooxypyruvate. O-Phospho-L-serine + 2-Oxoglutarate <=> 3-Phosphonooxypyruvate + L-Glutamate (R04173, EC 2.6.1.52). Catalysed by phosphoserine aminotransferase: serC (MJO57_13615).
* L-Cystathionine <=> L-Homocysteine. L-Cystathionine + H2O <=> L-Homocysteine + Ammonia + Pyruvate (R01286, EC 4.4.1.13). Catalysed by cysteine-S-conjugate beta-lyase: MJO57_10885.
* L-Homocysteine <=> L-Methionine. 5-Methyltetrahydrofolate + L-Homocysteine <=> Tetrahydrofolate + L-Methionine (R00946, EC 2.1.1.13). Catalysed by 5-methyltetrahydrofolate--homocysteine methyltransferase: metH (MJO57_14215).
* 2-(2'-Methylthio)ethylmalic acid <=> 3-(2'-Methylthio)ethylmalic acid (R08620, EC 4.2.1.170). Catalysed by 3-isopropylmalate/(R)-2-methylmalate dehydratase large subunit: leuC.
* 2-Oxo-5-methylthiopentanoic acid <=> Homomethionine. 2-Oxo-5-methylthiopentanoic acid + L-Amino acid <=> Homomethionine + 2-Oxo acid (R08622, EC 2.6.1.-). Catalysed by branched-chain amino acid aminotransferase: MJO57_31690.
* L-Homocysteine <=> L-Methionine. 5-Methyltetrahydropteroyltri-L-glutamate + L-Homocysteine <=> Tetrahydropteroyltri-L-glutamate + L-Methionine (R04405, EC 2.1.1.14). Catalysed by 5-methyltetrahydropteroyltriglutamate--homocysteine methyltransferase: metE (MJO57_12365).
* 2-Phospho-D-glycerate <=> Phosphoenolpyruvate. 2-Phospho-D-glycerate <=> Phosphoenolpyruvate + H2O (R00658, EC 4.2.1.11). Catalysed by enolase 1/2/3: eno (MJO57_17570).
* 2-Phospho-D-glycerate <=> 3-Phospho-D-glycerate (R01518, EC 5.4.2.12). Catalysed by 2,3-bisphosphoglycerate-independent phosphoglycerate mutase: gpmM (MJO57_01950).
* Ammonia <=> L-Glutamine. L-Glutamine + H2O <=> L-Glutamate + Ammonia (R00256, EC 3.5.1.2, 6.3.5.5). Catalysed by glutaminase: glsA (MJO57_21750); carbamoyl-phosphate synthase large subunit: carB; carbamoyl-phosphate synthase small subunit: carA.
* L-Proline <=> (S)-1-Pyrroline-5-carboxylate. L-Proline + NAD+ <=> (S)-1-Pyrroline-5-carboxylate + NADH + H+ (R01248, EC 1.5.1.2). Catalysed by pyrroline-5-carboxylate reductase: proC (MJO57_31635).
* L-Proline <=> (S)-1-Pyrroline-5-carboxylate. L-Proline + NADP+ <=> (S)-1-Pyrroline-5-carboxylate + NADPH + H+ (R01251, EC 1.5.1.2). Catalysed by pyrroline-5-carboxylate reductase: proC.
* L-Proline <=> (S)-1-Pyrroline-5-carboxylate. L-Proline + Quinone <=> (S)-1-Pyrroline-5-carboxylate + Hydroquinone (R01253, EC 1.5.5.2). Catalysed by RHH-type transcriptional regulator, proline utilization regulon repressor / proline dehydrogenase / delta 1-pyrroline-5-carboxylate dehydrogenase: putA (MJO57_04170).
* ATP + Glycerol <=> ADP + sn-Glycerol 3-phosphate (R00847, EC 2.7.1.30). Catalysed by glycerol kinase: glpK (MJO57_00265).
* CDP-diacylglycerol <=> Phosphatidylserine. CDP-diacylglycerol + L-Serine <=> CMP + Phosphatidylserine (R01800, EC 2.7.8.8). Catalysed by CDP-diacylglycerol---serine O-phosphatidyltransferase: pssA (MJO57_30310).
* Phosphatidylserine <=> Phosphatidylethanolamine. Phosphatidylserine <=> Phosphatidylethanolamine + CO2 (R02055, EC 4.1.1.65). Catalysed by phosphatidylserine decarboxylase: asd (MJO57_00260), asd (MJO57_16935).
* Phosphatidate <=> CDP-diacylglycerol. CTP + Phosphatidate <=> Diphosphate + CDP-diacylglycerol (R01799, EC 2.7.7.41). Catalysed by phosphatidate cytidylyltransferase: MJO57_17830.
* Phosphatidate <=> 1-Acyl-sn-glycerol 3-phosphate. Phosphatidate + CoA <=> 1-Acyl-sn-glycerol 3-phosphate + Acyl-CoA (R02241, EC 2.3.1.51). Catalysed by 1-acyl-sn-glycerol-3-phosphate acyltransferase: MJO57_00030.
* ADP <=> ATP. ATP + NDP <=> ADP + Nucleoside triphosphate (R00331, EC 2.7.4.6). Catalysed by nucleoside-diphosphate kinase: ndk (MJO57_13135).
* L-Glutamate 5-semialdehyde <=> L-Glutamyl 5-phosphate. L-Glutamate 5-semialdehyde + Orthophosphate + NADP+ <=> L-Glutamyl 5-phosphate + NADPH + H+ (R03313, EC 1.2.1.41). Catalysed by glutamate-5-semialdehyde dehydrogenase: MJO57_07070.
* N-Acetyl-L-glutamate 5-semialdehyde <=> N-Acetyl-L-glutamate 5-phosphate. N-Acetyl-L-glutamate 5-semialdehyde + Orthophosphate + NADP+ <=> N-Acetyl-L-glutamate 5-phosphate + NADPH + H+ (R03443, EC 1.2.1.38). Catalysed by N-acetyl-gamma-glutamyl-phosphate reductase: argC (MJO57_04855).
* S-Adenosylmethioninamine + Putrescine <=> Spermidine. S-Adenosylmethioninamine + Putrescine <=> 5'-Methylthioadenosine + Spermidine (R01920, EC 2.5.1.16). Catalysed by spermidine synthase: speE (MJO57_00355).
* sn-Glycerol 3-phosphate <=> Glycerone phosphate. sn-Glycerol 3-phosphate + NAD+ <=> Glycerone phosphate + NADH + H+ (R00842, EC 1.1.1.94). Catalysed by glycerol-3-phosphate dehydrogenase (NAD(P)+): MJO57_14655.
* sn-Glycerol 3-phosphate <=> Glycerone phosphate. sn-Glycerol 3-phosphate + NADP+ <=> Glycerone phosphate + NADPH + H+ (R00844, EC 1.1.1.94). Catalysed by glycerol-3-phosphate dehydrogenase (NAD(P)+): MJO57_14655.
* sn-Glycerol 3-phosphate <=> Glycerone phosphate. sn-Glycerol 3-phosphate + FAD <=> Glycerone phosphate + FADH2 (R00848, EC 1.1.5.3). Catalysed by glycerol-3-phosphate dehydrogenase: MJO57_22030.
* sn-Glycerol 3-phosphate <=> 1-Acyl-sn-glycerol 3-phosphate. sn-Glycerol 3-phosphate + Acyl-CoA <=> 1-Acyl-sn-glycerol 3-phosphate + CoA (R00851, EC 2.3.1.15). Catalysed by glycerol-3-phosphate O-acyltransferase: plsB (MJO57_09440).
* D-Ribulose 5-phosphate <=> D-Xylulose 5-phosphate (R01529, EC 5.1.3.1). Catalysed by ribulose-phosphate 3-epimerase: rpe (MJO57_26580).
* 2-Polyprenyl-6-methoxyphenol <=> 2-Polyprenyl-6-methoxy-1,4-benzoquinone. 2-Polyprenyl-6-methoxyphenol + Oxygen <=> 2-Polyprenyl-6-methoxy-1,4-benzoquinone + H2O (R08773, EC 1.14.13.-). Catalysed by 2-octaprenyl-6-methoxyphenol hydroxylase: ubiH.
* 2-Polyprenyl-6-methoxy-1,4-benzoquinone <=> 2-Polyprenyl-3-methyl-6-methoxy-1,4-benzoquinone. 2-Polyprenyl-6-methoxy-1,4-benzoquinone + S-Adenosyl-L-methionine <=> 2-Polyprenyl-3-methyl-6-methoxy-1,4-benzoquinone + S-Adenosyl-L-homocysteine (R08774). Catalysed by demethylmenaquinone methyltransferase / 2-methoxy-6-polyprenyl-1,4-benzoquinol methylase: ubiE.
* 2-Polyprenyl-3-methyl-6-methoxy-1,4-benzoquinone <=> 2-Polyprenyl-3-methyl-5-hydroxy-6-methoxy-1,4-benzoquinone. 2-Polyprenyl-3-methyl-6-methoxy-1,4-benzoquinone + Reduced acceptor + Oxygen <=> 2-Polyprenyl-3-methyl-5-hydroxy-6-methoxy-1,4-benzoquinone + Acceptor + H2O (R08775, EC 1.14.13.-). Catalysed by 3-demethoxyubiquinol 3-hydroxylase: MJO57_32165.
* D-Fructose 6-phosphate <=> D-Fructose 1,6-bisphosphate. ATP + D-Fructose 6-phosphate <=> ADP + D-Fructose 1,6-bisphosphate (R00756, EC 2.7.1.11). Catalysed by 6-phosphofructokinase 1: pfkA (MJO57_26830); ATP-dependent phosphofructokinase / diphosphate-dependent phosphofructokinase: MJO57_04885.
* D-Fructose 1,6-bisphosphate <=> Glycerone phosphate + D-Glyceraldehyde 3-phosphate (R01068, EC 4.1.2.13). Catalysed by fructose-bisphosphate aldolase, class II: fbaA (MJO57_26805).
* D-Glyceraldehyde 3-phosphate <=> Glycerone phosphate (R01015, EC 5.3.1.1). Catalysed by triosephosphate isomerase (TIM): tpiA (MJO57_04035).
* D-Glyceraldehyde 3-phosphate <=> 3-Phospho-D-glyceroyl phosphate. D-Glyceraldehyde 3-phosphate + Orthophosphate + NAD+ <=> 3-Phospho-D-glyceroyl phosphate + NADH + H+ (R01061, EC 1.2.1.12). Catalysed by glyceraldehyde 3-phosphate dehydrogenase (phosphorylating): MJO57_14825, gap (MJO57_26820).
* D-Glyceraldehyde 3-phosphate + D-Fructose 6-phosphate <=> D-Erythrose 4-phosphate + D-Xylulose 5-phosphate. D-Fructose 6-phosphate + D-Glyceraldehyde 3-phosphate <=> D-Erythrose 4-phosphate + D-Xylulose 5-phosphate (R01067, EC 2.2.1.1). Catalysed by transketolase: tkt (MJO57_00360).
* D-Glyceraldehyde 3-phosphate + Sedoheptulose 7-phosphate <=> D-Xylulose 5-phosphate + D-Ribose 5-phosphate. Sedoheptulose 7-phosphate + D-Glyceraldehyde 3-phosphate <=> D-Ribose 5-phosphate + D-Xylulose 5-phosphate (R01641, EC 2.2.1.1). Catalysed by transketolase: tkt.
* D-Ribose 5-phosphate <=> 5-Phospho-alpha-D-ribose 1-diphosphate. ATP + D-Ribose 5-phosphate <=> AMP + 5-Phospho-alpha-D-ribose 1-diphosphate (R01049, EC 2.7.6.1). Catalysed by ribose-phosphate pyrophosphokinase: MJO57_24020.
* D-Ribose 5-phosphate <=> D-Ribulose 5-phosphate (R01056, EC 5.3.1.6). Catalysed by ribose 5-phosphate isomerase A: rpiA (MJO57_09050).
* D-Glyceraldehyde 3-phosphate + Sedoheptulose 7-phosphate <=> D-Erythrose 4-phosphate + D-Fructose 6-phosphate. Sedoheptulose 7-phosphate + D-Glyceraldehyde 3-phosphate <=> D-Erythrose 4-phosphate + D-Fructose 6-phosphate (R08575, EC 2.2.1.2). Catalysed by transaldolase: tal (MJO57_06165).
* D-Fructose 6-phosphate <=> D-Fructose 1,6-bisphosphate. D-Fructose 1,6-bisphosphate + H2O <=> D-Fructose 6-phosphate + Orthophosphate (R00762, EC 3.1.3.11). Catalysed by fructose-1,6-bisphosphatase II: glpX (MJO57_06300).
* D-Fructose 6-phosphate <=> D-Fructose 1,6-bisphosphate. Diphosphate + D-Fructose 6-phosphate <=> Orthophosphate + D-Fructose 1,6-bisphosphate (R00764, EC 2.7.1.90). Catalysed by ATP-dependent phosphofructokinase / diphosphate-dependent phosphofructokinase: MJO57_04885.
* 2-Oxoadipate <=> Glutaryl-CoA. 2-Oxoadipate + CoA + NAD+ <=> Glutaryl-CoA + CO2 + NADH + H+ (R01933, EC 1.2.1.-). Catalysed by dihydrolipoyl dehydrogenase: lpdA; 2-oxoglutarate dehydrogenase E2 component (dihydrolipoamide succinyltransferase): odhB.
* Indole <=> L-Tryptophan. L-Serine + Indole <=> L-Tryptophan + H2O (R00674, EC 4.2.1.20). Catalysed by tryptophan synthase alpha chain: trpA; tryptophan synthase beta chain: trpB.
* S-Adenosyl-L-methionine <=> S-Adenosylmethioninamine. S-Adenosyl-L-methionine + H+ <=> S-Adenosylmethioninamine + CO2 (R00178, EC 4.1.1.50). Catalysed by S-adenosylmethionine decarboxylase: MJO57_00345.
* L-Arginine <=> Agmatine. L-Arginine <=> Agmatine + CO2 (R00566, EC 4.1.1.19). Catalysed by arginine decarboxylase: MJO57_27025; arginine decarboxylase: speA (MJO57_00350).
* Agmatine <=> Putrescine. Agmatine + H2O <=> Putrescine + Urea (R01157, EC 3.5.3.11). Catalysed by agmatinase: speB (MJO57_26500).
* Prephenate <=> 3-(4-Hydroxyphenyl)pyruvate. Prephenate + NAD+ <=> 3-(4-Hydroxyphenyl)pyruvate + CO2 + NADH + H+ (R01728, EC 1.3.1.12). Catalysed by cyclohexadieny/prephenate dehydrogenase / 3-phosphoshikimate 1-carboxyvinyltransferase: MJO57_13630.
* Isocitrate <=> Oxalosuccinate. Isocitrate + NADP+ <=> Oxalosuccinate + NADPH + H+ (R01899, EC 1.1.1.42). Catalysed by isocitrate dehydrogenase: icd (MJO57_16425).
* Oxalosuccinate <=> 2-Oxoglutarate. Oxalosuccinate <=> 2-Oxoglutarate + CO2 (R00268, EC 1.1.1.42). Catalysed by isocitrate dehydrogenase: icd.
* (S)-Malate <=> Fumarate. (S)-Malate <=> Fumarate + H2O (R01082, EC 4.2.1.2). Catalysed by fumarate hydratase, class I: MJO57_16860.
* D-Glucose 1-phosphate <=> alpha-D-Glucose 6-phosphate (R00959, EC 5.4.2.2). Catalysed by phosphoglucomutase: pgm (MJO57_10170).
* alpha-D-Glucose 6-phosphate <=> beta-D-Glucose 6-phosphate (R02739, EC 5.1.3.15, 5.3.1.9). Catalysed by glucose-6-phosphate 1-epimerase: MJO57_21920; glucose-6-phosphate isomerase: pgi (MJO57_06105).
* alpha-D-Glucose 6-phosphate <=> beta-D-Fructose 6-phosphate (R02740, EC 5.3.1.9). Catalysed by glucose-6-phosphate isomerase: pgi.
* alpha-D-Glucose 6-phosphate <=> D-Fructose 6-phosphate (R13199, EC 5.3.1.9). Catalysed by glucose-6-phosphate isomerase: pgi.
* D-Glucose 1-phosphate <=> D-Glucose 6-phosphate (R08639, EC 5.4.2.2). Catalysed by phosphoglucomutase: pgm.
* D-Glucose 6-phosphate <=> D-Glucose. ATP + D-Glucose <=> ADP + D-Glucose 6-phosphate (R00299, EC 2.7.1.2). Catalysed by glucokinase: glk (MJO57_20775).
* D-Glucose 6-phosphate <=> D-Fructose 6-phosphate (R00771, EC 5.3.1.9). Catalysed by glucose-6-phosphate isomerase: pgi.
* 1D-myo-Inositol 3-phosphate <=> myo-Inositol. 1D-myo-Inositol 3-phosphate + H2O <=> myo-Inositol + Orthophosphate (R01187, EC 3.1.3.25). Catalysed by myo-inositol-1(or 4)-monophosphatase: MJO57_13070.
* Starch <=> D-Glucose 1-phosphate. Starch + Orthophosphate <=> Amylose + D-Glucose 1-phosphate (R02111, EC 2.4.1.1). Catalysed by glycogen phosphorylase: glgP (MJO57_03585), MJO57_10150; 4-alpha-glucanotransferase: malQ (MJO57_03690), malQ (MJO57_10120).
* Succinate <=> Succinyl-CoA. ATP + Succinate + CoA <=> ADP + Orthophosphate + Succinyl-CoA (R00405, EC 6.2.1.5). Catalysed by succinyl-CoA synthetase alpha subunit: sucD (MJO57_20010); succinyl-CoA synthetase beta subunit: sucC (MJO57_20015).
* Succinate <=> Fumarate. Quinone + Succinate <=> Hydroquinone + Fumarate (R02164, EC 1.3.5.1). Catalysed by succinate dehydrogenase flavoprotein subunit: sdhA (MJO57_20040); succinate dehydrogenase iron-sulfur subunit: MJO57_20035; succinate dehydrogenase cytochrome b subunit: sdhC (MJO57_20050); succinate dehydrogenase membrane anchor subunit: sdhD (MJO57_20045); succinate dehydrogenase flavoprotein subunit: frdA (MJO57_24675); succinate dehydrogenase iron-sulfur subunit: MJO57_24670; succinate dehydrogenase subunit C: MJO57_24660; succinate dehydrogenase subunit D: MJO57_24655.
* L-Threonine <=> 2-Oxobutanoate. L-Threonine <=> 2-Oxobutanoate + Ammonia (R00996, EC 4.3.1.19). Catalysed by threonine dehydratase: ilvA, MJO57_16525.
* Penicillin <=> 6-Aminopenicillanate. Penicillin + H2O <=> Carboxylate + 6-Aminopenicillanate (R02170, EC 3.5.1.11). Catalysed by penicillin G amidase: MJO57_28495.
* Fe-coproporphyrin III <=> Coproporphyrin III. Fe-coproporphyrin III + 2 H+ <=> Coproporphyrin III + Fe2+ (R11329, EC 4.99.1.9). Catalysed by protoporphyrin/coproporphyrin ferrochelatase: hemH.
* Aminofructose 6-phosphate <=> Iminoerythrose 4-phosphate. Aminofructose 6-phosphate + D-Ribose 5-phosphate <=> Iminoerythrose 4-phosphate + Sedoheptulose 7-phosphate (R06590, EC 2.2.1.1). Catalysed by transketolase: tkt.
* AMP <=> ADP. ATP + AMP <=> 2 ADP (R00127, EC 2.7.4.3). Catalysed by adenylate kinase: adk (MJO57_09500).
* IMP <=> 1-(5'-Phosphoribosyl)-5-formamido-4-imidazolecarboxamide. IMP + H2O <=> 1-(5'-Phosphoribosyl)-5-formamido-4-imidazolecarboxamide (R01127, EC 3.5.4.10). Catalysed by phosphoribosylaminoimidazolecarboxamide formyltransferase / IMP cyclohydrolase: purH (MJO57_24940).
* IMP <=> Xanthosine 5'-phosphate. IMP + NAD+ + H2O <=> Xanthosine 5'-phosphate + NADH + H+ (R01130, EC 1.1.1.205). Catalysed by IMP dehydrogenase: guaB (MJO57_13185).
* Xanthosine 5'-phosphate <=> Xanthine. Xanthosine 5'-phosphate + Diphosphate <=> Xanthine + 5-Phospho-alpha-D-ribose 1-diphosphate (R02142, EC 2.4.2.8). Catalysed by hypoxanthine phosphoribosyltransferase: MJO57_10625.
* Xanthosine 5'-phosphate <=> Xanthosine. Xanthosine 5'-phosphate + H2O <=> Xanthosine + Orthophosphate (R02719, EC 3.1.3.5). Catalysed by 5'/3'-nucleotidase: surE (MJO57_17545); 5'-nucleotidase / UDP-sugar diphosphatase: MJO57_29600.
* Xanthosine <=> Xanthine. Xanthosine + Orthophosphate <=> Xanthine + alpha-D-Ribose 1-phosphate (R02297, EC 2.4.2.1). Catalysed by purine-nucleoside phosphorylase: deoD (MJO57_29620).
* L-Asparagine <=> L-Aspartate. L-Asparagine + H2O <=> L-Aspartate + Ammonia (R00485, EC 3.5.1.1). Catalysed by L-asparaginase: ansA (MJO57_13355).
* Sulfate <=> Adenylyl sulfate. ATP + Sulfate <=> Diphosphate + Adenylyl sulfate (R00529, EC 2.7.7.4). Catalysed by bifunctional enzyme CysN/CysC: cysN (MJO57_08430); sulfate adenylyltransferase subunit 2: cysD (MJO57_08435).
* L-Asparagine <=> L-Aspartate. ATP + L-Aspartate + L-Glutamine + H2O <=> AMP + Diphosphate + L-Asparagine + L-Glutamate (R00578, EC 6.3.5.4). Catalysed by asparagine synthase (glutamine-hydrolysing): asnB (MJO57_15375).
* N-Acetylornithine <=> L-Ornithine. N-Acetylornithine + H2O <=> Acetate + L-Ornithine (R00669, EC 3.5.1.16). Catalysed by acetylornithine deacetylase: argE (MJO57_02140).
* (S)-Lactate <=> Pyruvate. (S)-Lactate + NAD+ <=> Pyruvate + NADH + H+ (R00703, EC 1.1.1.27). Catalysed by L-lactate dehydrogenase: MJO57_10045.
* Ethanol <=> Acetaldehyde. Ethanol + NADP+ <=> Acetaldehyde + NADPH + H+ (R00746, EC 1.1.1.2). Catalysed by alcohol/geraniol dehydrogenase (NADP+): MJO57_22055.
* Ethanol <=> Acetaldehyde. Ethanol + NAD+ <=> Acetaldehyde + NADH + H+ (R00754, EC 1.1.1.1). Catalysed by S-(hydroxymethyl)glutathione dehydrogenase / alcohol dehydrogenase: MJO57_14055; acetaldehyde dehydrogenase / alcohol dehydrogenase: adhE (MJO57_26810).
* 5-Phosphoribosylamine <=> 5-Phospho-alpha-D-ribose 1-diphosphate. 5-Phosphoribosylamine + Diphosphate + L-Glutamate <=> L-Glutamine + 5-Phospho-alpha-D-ribose 1-diphosphate + H2O (R01072, EC 2.4.2.14). Catalysed by amidophosphoribosyltransferase: purF (MJO57_15395).
* L-Leucine <=> 4-Methyl-2-oxopentanoate. L-Leucine + H2O + NAD+ <=> 4-Methyl-2-oxopentanoate + Ammonia + NADH + H+ (R01088, EC 1.4.1.9). Catalysed by leucine dehydrogenase: MJO57_28350.
* L-Leucine <=> 4-Methyl-2-oxopentanoate. L-Leucine + 2-Oxoglutarate <=> 4-Methyl-2-oxopentanoate + L-Glutamate (R01090, EC 2.6.1.42). Catalysed by branched-chain amino acid aminotransferase: MJO57_31690.
* Butanoyl-CoA <=> Crotonoyl-CoA. Butanoyl-CoA + NAD+ <=> Crotonoyl-CoA + NADH + H+ (R01171, EC 1.3.1.44). Catalysed by enoyl-[acyl-carrier protein] reductase / trans-2-enoyl-CoA reductase (NAD+): MJO57_17490.
* alpha-D-Glucose <=> beta-D-Glucose (R01602, EC 5.1.3.3). Catalysed by aldose 1-epimerase: MJO57_06790.
* beta-D-Glucose <=> beta-D-Glucose 6-phosphate. ATP + beta-D-Glucose <=> ADP + beta-D-Glucose 6-phosphate (R01600, EC 2.7.1.2). Catalysed by glucokinase: glk.
* Apo-[acyl-carrier protein] <=> Acyl-carrier protein. CoA + Apo-[acyl-carrier protein] <=> Adenosine 3',5'-bisphosphate + Acyl-carrier protein (R01625, EC 2.7.8.7). Catalysed by holo-[acyl-carrier protein] synthase: acpS (MJO57_13475).
* alpha-D-Glucose <=> alpha-D-Glucose 6-phosphate. ATP + alpha-D-Glucose <=> ADP + alpha-D-Glucose 6-phosphate (R01786, EC 2.7.1.2). Catalysed by glucokinase: glk.
* (S)-3-Hydroxybutanoyl-CoA <=> Acetoacetyl-CoA. (S)-3-Hydroxybutanoyl-CoA + NAD+ <=> Acetoacetyl-CoA + NADH + H+ (R01975, EC 1.1.1.35). Catalysed by 3-hydroxyacyl-CoA dehydrogenase / enoyl-CoA hydratase / 3-hydroxybutyryl-CoA epimerase / enoyl-CoA isomerase: fadB (MJO57_14695).
* (S)-3-Hydroxybutanoyl-CoA <=> Crotonoyl-CoA. (S)-3-Hydroxybutanoyl-CoA <=> Crotonoyl-CoA + H2O (R03026, EC 4.2.1.17). Catalysed by 3-hydroxyacyl-CoA dehydrogenase / enoyl-CoA hydratase / 3-hydroxybutyryl-CoA epimerase / enoyl-CoA isomerase: fadB.
* Links (S)-2-Methylbutanoyl-CoA and CoA. (S)-2-Methylbutanoyl-CoA + Enzyme N6-(dihydrolipoyl)lysine <=> CoA + [Dihydrolipoyllysine-residue (2-methylpropanoyl)transferase] S-(2-methylbutanoyl)dihydrolipoyllysine (R03174, EC 2.3.1.168). Catalysed by 2-oxoisovalerate dehydrogenase E2 component (dihydrolipoyl transacylase): MJO57_28335.
* 5-Phosphoribosylamine <=> 5'-Phosphoribosylglycinamide. ATP + 5-Phosphoribosylamine + Glycine <=> ADP + Orthophosphate + 5'-Phosphoribosylglycinamide (R04144, EC 6.3.4.13). Catalysed by phosphoribosylamine---glycine ligase: purD (MJO57_24945).
* 5'-Phosphoribosylglycinamide <=> 5'-Phosphoribosyl-N-formylglycinamide. 10-Formyltetrahydrofolate + 5'-Phosphoribosylglycinamide <=> Tetrahydrofolate + 5'-Phosphoribosyl-N-formylglycinamide (R04325, EC 2.1.2.2). Catalysed by phosphoribosylglycinamide formyltransferase 1: purN (MJO57_20595).
* 5'-Phosphoribosyl-N-formylglycinamide <=> 2-(Formamido)-N1-(5'-phosphoribosyl)acetamidine. ATP + 5'-Phosphoribosyl-N-formylglycinamide + L-Glutamine + H2O <=> ADP + Orthophosphate + 2-(Formamido)-N1-(5'-phosphoribosyl)acetamidine + L-Glutamate (R04463, EC 6.3.5.3). Catalysed by phosphoribosylformylglycinamidine synthase: purL (MJO57_21450).
* 2-(Formamido)-N1-(5'-phosphoribosyl)acetamidine <=> Aminoimidazole ribotide. ATP + 2-(Formamido)-N1-(5'-phosphoribosyl)acetamidine <=> ADP + Orthophosphate + Aminoimidazole ribotide (R04208, EC 6.3.3.1). Catalysed by phosphoribosylformylglycinamidine cyclo-ligase: purM (MJO57_20590).
* Aminoimidazole ribotide <=> 5-Carboxyamino-1-(5-phospho-D-ribosyl)imidazole. ATP + Aminoimidazole ribotide + HCO3- <=> ADP + Orthophosphate + 5-Carboxyamino-1-(5-phospho-D-ribosyl)imidazole (R07404, EC 6.3.4.18). Catalysed by 5-(carboxyamino)imidazole ribonucleotide synthase: MJO57_16875.
* 5-Carboxyamino-1-(5-phospho-D-ribosyl)imidazole <=> 1-(5-Phospho-D-ribosyl)-5-amino-4-imidazolecarboxylate (R07405, EC 5.4.99.18). Catalysed by 5-(carboxyamino)imidazole ribonucleotide mutase: purE (MJO57_16880).
* 1-(5-Phospho-D-ribosyl)-5-amino-4-imidazolecarboxylate <=> 1-(5'-Phosphoribosyl)-5-amino-4-(N-succinocarboxamide)-imidazole. ATP + 1-(5-Phospho-D-ribosyl)-5-amino-4-imidazolecarboxylate + L-Aspartate <=> ADP + Orthophosphate + 1-(5'-Phosphoribosyl)-5-amino-4-(N-succinocarboxamide)-imidazole (R04591, EC 6.3.2.6). Catalysed by phosphoribosylaminoimidazole-succinocarboxamide synthase: MJO57_11470.
* 1-(5'-Phosphoribosyl)-5-amino-4-(N-succinocarboxamide)-imidazole <=> 1-(5'-Phosphoribosyl)-5-amino-4-imidazolecarboxamide. 1-(5'-Phosphoribosyl)-5-amino-4-(N-succinocarboxamide)-imidazole <=> Fumarate + 1-(5'-Phosphoribosyl)-5-amino-4-imidazolecarboxamide (R04559, EC 4.3.2.2). Catalysed by adenylosuccinate lyase: purB (MJO57_16440).
* 1-(5'-Phosphoribosyl)-5-amino-4-imidazolecarboxamide <=> 1-(5'-Phosphoribosyl)-5-formamido-4-imidazolecarboxamide. 10-Formyltetrahydrofolate + 1-(5'-Phosphoribosyl)-5-amino-4-imidazolecarboxamide <=> Tetrahydrofolate + 1-(5'-Phosphoribosyl)-5-formamido-4-imidazolecarboxamide (R04560, EC 2.1.2.3). Catalysed by phosphoribosylaminoimidazolecarboxamide formyltransferase / IMP cyclohydrolase: purH.
* (2S,3S)-3-Hydroxy-2-methylbutanoyl-CoA <=> 2-Methylacetoacetyl-CoA. (2S,3S)-3-Hydroxy-2-methylbutanoyl-CoA + NAD+ <=> 2-Methylacetoacetyl-CoA + NADH + H+ (R04203, EC 1.1.1.35). Catalysed by 3-hydroxyacyl-CoA dehydrogenase / enoyl-CoA hydratase / 3-hydroxybutyryl-CoA epimerase / enoyl-CoA isomerase: fadB.
* (2S,3S)-3-Hydroxy-2-methylbutanoyl-CoA <=> 2-Methylbut-2-enoyl-CoA. (2S,3S)-3-Hydroxy-2-methylbutanoyl-CoA <=> 2-Methylbut-2-enoyl-CoA + H2O (R04204, EC 4.2.1.17). Catalysed by 3-hydroxyacyl-CoA dehydrogenase / enoyl-CoA hydratase / 3-hydroxybutyryl-CoA epimerase / enoyl-CoA isomerase: fadB.
* 2-Octaprenyl-6-methoxy-1,4-benzoquinone <=> 2-Octaprenyl-3-methyl-6-methoxy-1,4-benzoquinone. 2-Octaprenyl-6-methoxy-1,4-benzoquinone + S-Adenosyl-L-methionine <=> 2-Octaprenyl-3-methyl-6-methoxy-1,4-benzoquinone + S-Adenosyl-L-homocysteine (R04990). Catalysed by demethylmenaquinone methyltransferase / 2-methoxy-6-polyprenyl-1,4-benzoquinol methylase: ubiE.
* 2-Octaprenyl-3-methyl-5-hydroxy-6-methoxy-1,4-benzoquinone <=> Ubiquinone-8. 2-Octaprenyl-3-methyl-5-hydroxy-6-methoxy-1,4-benzoquinone + S-Adenosyl-L-methionine <=> Ubiquinone-8 + S-Adenosyl-L-homocysteine (R05614, EC 2.1.1.64). Catalysed by 2-polyprenyl-6-hydroxyphenyl methylase / 3-demethylubiquinone-9 3-methyltransferase: ubiG, MJO57_27880.
* UDP-glucose <=> D-Glucose 1-phosphate. UTP + D-Glucose 1-phosphate <=> Diphosphate + UDP-glucose (R00289, EC 2.7.7.9). Catalysed by UTP--glucose-1-phosphate uridylyltransferase: galU (MJO57_06545), galU (MJO57_24305), galU (MJO57_27200), galU (MJO57_30665).
* Sucrose <=> D-Fructose. Sucrose + H2O <=> D-Fructose + D-Glucose (R00801, EC 3.2.1.20). Catalysed by alpha-glucosidase: malZ (MJO57_01180).
* (S)-3-Methyl-2-oxopentanoic acid + Enzyme N6-(lipoyl)lysine <=> [Dihydrolipoyllysine-residue (2-methylpropanoyl)transferase] S-(2-methylbutanoyl)dihydrolipoyllysine + CO2 (R04225, EC 1.2.4.4). Catalysed by 2-oxoisovalerate dehydrogenase E1 component subunit alpha: pdhA (MJO57_28345), MJO57_28520; 2-oxoisovalerate dehydrogenase E1 component subunit beta: MJO57_28340, MJO57_28525.
* Enzyme N6-(dihydrolipoyl)lysine + NAD+ <=> Enzyme N6-(lipoyl)lysine + NADH + H+ (R07618, EC 1.8.1.4). Catalysed by dihydrolipoyl dehydrogenase: lpdA.

Other genes on the map:
* plsX (MJO57_19860): phosphate acyltransferase PlsX [K03621; EC 2.3.1.274]
* MJO57_03370: C45 family peptidase [K19200]
* MJO57_17130: SCP2 sterol-binding domain-containing protein [K24843]

This pathway is Biosynthesis of secondary metabolites - Endozoicomonas sp. SCSIO W0465.
KEGG pathway enw01110

Modules complete in this genome:
* Valine/isoleucine biosynthesis, pyruvate => valine / 2-oxobutanoate => isoleucine (M00019)
* Cysteine biosynthesis, serine => cysteine (M00021)
* Shikimate pathway, phosphoenolpyruvate + erythrose-4P => chorismate (M00022)
* Tryptophan biosynthesis, chorismate => tryptophan (M00023)
* Riboflavin biosynthesis, plants and bacteria, GTP => riboflavin/FMN/FAD (M00125)
* Glyoxylate cycle (M00012)
* Menaquinone biosynthesis, chorismate (+ polyprenyl-PP) => menaquinol (M00116)
* Ubiquinone biosynthesis, prokaryotes, chorismate (+ polyprenyl-PP) => ubiquinol (M00117)
* Threonine biosynthesis, aspartate => homoserine => threonine (M00018)
* Heme biosynthesis, plants and bacteria, glutamate => heme (M00121)
* Leucine biosynthesis, 2-oxoisovalerate => 2-oxoisocaproate (M00432)
* Ubiquinone biosynthesis, O2-independent, prokaryotes, chorismate (+ polyprenyl-PP) => ubiquinol (M00989)
